AAA028A23Balanced (celawson87/reverseEcology): De Novo Pyrimidine Synthesis|YgfZ
Organism: an organism or community that the file does not name
4 reactions and 3 genes.

1. (S)-Dihydroorotate:oxygen oxidoreductase, EC 1.3.3.1, 1.3.99.11
   O2 + S-Dihydroorotate → H2O2 + Orotate  (cytoplasm)
   Genes: kb|g.236164.CDS.26 and kb|g.236164.CDS.27

2. dihydoorotic acid dehydrogenase (quinone8), EC 1.3.3.1
   Ubiquinone-8 + S-Dihydroorotate → Ubiquinol-8 + Orotate  (cytoplasm)
   Genes: kb|g.236164.CDS.26 and kb|g.236164.CDS.27

3. Orotidine-5'-phosphate:pyrophosphate phosphoribosyltransferase, EC 2.4.2.10
   PPi + Orotidylic acid → PRPP + Orotate  (cytoplasm)
   Genes: kb|g.236164.CDS.638

4. dihydroorotic acid (menaquinone-8), EC 1.3.3.1
   Menaquinone 8 + S-Dihydroorotate → Menaquinol 8 + Orotate  (cytoplasm)
   Genes: kb|g.236164.CDS.26 and kb|g.236164.CDS.27